AGORA2 Streptococcus oralis SK610: Methionine and cysteine metabolism
Organism: Streptococcus oralis SK610
25 reactions and 26 genes.

- 5 Methyltetrahydropteroyltri L glutamate + S-Adenosyl-L-homocysteine + H+ <=> S-Adenosyl-L-methionine + Tetrahydropteroyltri L glutamate in the cytosol. Methyltransferase (EC 2.1.1.-), encoded by HMPREF1115_RS10825.
- 3 S-Adenosyl-L-methionine <=> 3 5-Methylthioadenosine + 4 H+ + Nicotianamine in the cytosol. S-adenosyl-L-methionine:S-adenosyl-L-methionine 3-amino-3-carboxypropyltransferase, encoded by HMPREF1115_RS06350.
- S-Adenosyl-L-homocysteine + H2O <=> Adenosine + L-homocysteine in the cytosol. Adenosylhomocysteinase (EC 3.3.1.1), encoded by WP_001029651.1.
- O-Acetyl-L-homoserine + Reduced thioredoxin + thiosulfate(2-) <=> Acetate + H+ + L-homocysteine + Sulfite + Oxidized thioredoxin in the cytosol. O-Acetyl-L-homoserine acetate-lyase (EC 2.5.1.49), encoded by HMPREF1115_RS05485.
- O-Acetyl-L-serine + Reduced thioredoxin + thiosulfate(2-) <=> Acetate + L-cysteine + H+ + Sulfite + Oxidized thioredoxin in the cytosol. cysteine synthase (Thiosulfate) (EC 2.5.1.47), encoded by HMPREF1115_RS06350.
- L-cysteine + H2O => Hydrogen sulfide + Ammonium + Pyruvate in the cytosol. Cysteine Desulfhydrase (EC 4.4.1.1), encoded by HMPREF1115_RS11170.
- O-Acetyl-L-homoserine + Hydrogen sulfide => Acetate + H+ + L-homocysteine in the cytosol. O-acetylhomoserine (thiol)-lyase (EC 2.5.1.49), encoded by 1095741.3.641.peg.
- L-homocysteine + L-serine => L-cystathionine + H2O in the cytosol. Cystathionine Beta-Synthase (EC 4.2.1.22), encoded by 1095741.3.817_5.peg.
- L-cystathionine + H2O => L-homocysteine + Ammonium + Pyruvate in the cytosol. cystathionine b-lyase (EC 4.4.1.8), encoded by 1095741.3.1755_18.peg.
- 5-Methyltetrahydrofolate + L-homocysteine <=> H+ + L-methionine + 5,6,7,8-Tetrahydrofolate in the cytosol. 5-MethyltetrahydrofolateL-homocysteine S-methyltransferase (EC 2.1.1.13), no gene assigned.
- ATP + H2O + L-methionine => S-Adenosyl-L-methionine + phosphate + Diphosphate in the cytosol. Methionine Adenosyltransferase (EC 2.5.1.6), encoded by HMPREF1115_RS10445.
- L-Methionine Sulfoxide + Reduced thioredoxin <=> H2O + L-methionine + Oxidized thioredoxin in the cytosol. L-methionine-S-oxide reductase, reversible (EC 1.8.4.13, 1.8.4.14), encoded by HMPREF1115_RS11230 or HMPREF1115_RS05890.
- 5 Methyltetrahydropteroyltri L glutamate + L-homocysteine => L-methionine + Tetrahydropteroyltri L glutamate in the cytosol. 5 methyltetrahydropteroyltriglutamate homocysteine S methyltransferase (EC 2.1.1.14), encoded by 1095741.3.1686_18.peg.
- 3-Sulfolactate <=> H+ + Pyruvate + Sulfite in the cytosol. 3-sulfolactate bisulfite-lyase, encoded by HMPREF1115_RS07925 or WP_000157150.1.
- L-cysteine + O-Succinyl-L-homoserine <=> L-cystathionine + H+ + Succinate in the cytosol. O-succinylhomoserine lyase reversible (EC 4.2.99.9), encoded by WP_000031945.1 or HMPREF1115_RS11320.
- O-Acetyl-L-serine + Hydrogen sulfide => Acetate + L-cysteine + H+ in the cytosol. cysteine synthase (EC 2.5.1.47), encoded by 1095741.3.817_5.peg.
- O-Acetyl-L-homoserine + L-cysteine => Acetate + L-cystathionine + H+ in the cytosol. O-Acetyl-L-homoserine succinate-lyase (adding cysteine) (EC 2.5.1.48), encoded by 1095741.3.1785.peg.
- Hydrogen sulfide + O-Succinyl-L-homoserine => H+ + L-homocysteine + Succinate in the cytosol. O-succinylhomoserine lyase (H2S), irreversible (EC 4.2.99.9), encoded by HMPREF1115_RS05485.
- S-Adenosyl-L-homocysteine + H2O <=> Adenine + S-Ribosyl-L-homocysteine in the cytosol. S-adenosylhomocysteine nucleosidase reversible (EC 3.2.2.9), encoded by HMPREF1115_RS07410 and HMPREF1115_RS07410.
- S-Ribosyl-L-homocysteine => 4,5-dihydroxy-2,3-pentanedione + L-homocysteine in the cytosol. S-ribosylhomocysteine cleavage enzyme (EC 4.4.1.21), encoded by HMPREF1115_RS09640.
- L-homoserine + Succinyl-CoA => CoA + O-Succinyl-L-homoserine in the cytosol. homoserine O-succinyltransferase (EC 2.3.1.46), encoded by 1095741.3.1302.peg.
- H2O + O-Succinyl-L-homoserine => 2-Oxobutanoate + H+ + Ammonium + Succinate in the cytosol. O-succinylhomoserine lyase (elimination), encoded by HMPREF1115_RS11320 or WP_000031945.1.
- 3-Mercaptolactate + NAD+ <=> H+ + 3-mercaptopyruvate + NADH in the cytosol. 3-Mercaptolactate:NAD+ Oxidoreductase (EC 1.1.1.27), encoded by HMPREF1115_RS05505 or WP_000127489.1.
- Acetyl-CoA + L-serine => O-Acetyl-L-serine + CoA in the cytosol. Serine acetyltransferase (EC 2.3.1.30), encoded by 1095741.3.1683_1.peg or 1095741.3.946_3.peg.
- L-serine => Ammonium + Pyruvate in the cytosol. L-Serine Ammonia-Lyase Ec:4.3.1.17, encoded by HMPREF1115_RS04495 and HMPREF1115_RS04500.